One subsystem of BiGG (Jingyi-Cai/OptME), a genome-scale metabolic model of an organism or community that the file does not name: 28 reactions.
The model file names no subsystems; reactions are grouped by the subsystem or pathway that their identifiers have in BiGG, VMH, KEGG or MetaCyc, so a group may be only a fragment of its pathway.

reaction | equation | compartment | EC | gene rule | PMID
CSNATirm | Acetyl-CoA + L-Carnitine ⇌ O Acetylcarnitine + CoA | mitochondrion | 2.3.1.7 | - | -
N-Acetyl-L-aspartate amidohydrolase | N-Acetyl-L-aspartate + H2O → Acetate + L-Aspartate | cytosol | 3.5.1.14, 3.5.1.15 | - | -
Asparagine synthetase | L-Aspartate + ATP + Ammonium → AMP + L-Asparagine + H+ + Diphosphate | cytosol | 6.3.1.1, 6.3.5.4 | - | -
L-asparaginase | L-Asparagine + H2O → L-Aspartate + Ammonium | cytosol | 3.5.1.1, 3.5.1.38, 3.5.5.4 | - | -
L-aspartase | L-Aspartate → Fumarate + Ammonium | cytosol | 4.3.1.1 | - | -
Aspartate transaminase | 2-Oxoglutarate + L-Aspartate ⇌ L-Glutamate + Oxaloacetate | cytosol | 2.6.1.1 | - | -
L-alanine transaminase | 2-Oxoglutarate + L-Alanine ⇌ L-Glutamate + Pyruvate | cytosol | 2.6.1.2 | - | -
E L-alanine-alpha-keto acid aminotransferase | L-Alanine + Oxaloacetate ⇌ L-Aspartate + Pyruvate | cytosol | 2.6.1.12 | - | -
L-aspartate oxidase | L-Aspartate + H2O + O2 → Hydrogen peroxide + Ammonium + Oxaloacetate | cytosol | 1.4.3.16, 1.4.3.2 | - | -
Asparagine synthetase | L-Aspartate + ATP + Ammonia → ADP + L-Asparagine + Phosphate | cytosol | - | - | -
Asparagine synthase (glutamine-hydrolysing) | L-Aspartate + ATP + L-Glutamine + H2O → AMP + L-Asparagine + L-Glutamate + H+ + Diphosphate | cytosol | 6.3.5.4 | - | -
Aspartate racemase | D-Aspartate ⇌ L-Aspartate | cytosol | 5.1.1.13 | - | -
RE2031 | Acetyl-CoA + L-Alanine ⇌ N-acetyl-L-alanine + CoA + H+ | mitochondrion | - | - | -
2-Oxoglutaramate amidohydrolase Glutamate metabolism EC:3.5.1.3 | 2-oxoglutaramate + H2O → 2-Oxoglutarate + Ammonium | cytosol | 3.5.1.111, 3.5.1.3 | - | -
L-asparaginase (glycosome) | L-Asparagine + H2O → L-Aspartate + Ammonium | peroxisome | - | - | -
Aspartate transaminase  peroxisomal | 2-Oxoglutarate + L-Aspartate ⇌ L-Glutamate + Oxaloacetate | peroxisome | 2.6.1.1 | - | -
L-asparaginase | L-Asparagine + H2O → L-Aspartate + Ammonium | compartment p | 3.5.1.1, 3.5.1.38, 3.5.5.4 | - | -
Alanine---glyoxylate aminotransferase | L-Alanine + Glyoxylate ⇌ Glycine + Pyruvate | mitochondrion | 2.6.1.44 | - | -
Alanine---glyoxylate aminotransferase, glyoxysome | L-Alanine + Glyoxylate ⇌ Glycine + Pyruvate | peroxisome | 2.6.1.44 | - | -
L-asparaginase (mitochondrial) | L-Asparagine + H2O → L-Aspartate + Ammonium | mitochondrion | 3.5.1.1, 3.5.1.38, 3.5.5.4 | - | -
Aspartate transaminase | 2-Oxoglutarate + L-Aspartate ⇌ L-Glutamate + Oxaloacetate | mitochondrion | 2.6.1.1 | - | -
L-aspartate oxidase, mitochondria | L-Aspartate + H2O + O2 → Hydrogen peroxide + Ammonium + Oxaloacetate | mitochondrion | 1.4.3.16, 1.4.3.2 | - | -
Aspartate N-acetyltransferase, mitochondrial | Acetyl-CoA + L-Aspartate → N-Acetyl-L-aspartate + CoA + H+ | mitochondrion | 2.3.1.17 | - | -
D-aspartate oxidase, peroxisomal | D-Aspartate + H2O + O2 → Hydrogen peroxide + Ammonium + Oxaloacetate | peroxisome | 1.4.3.1, 1.4.3.15 | - | -
RE2642 | N-acetyl-L-alanine + H2O → Acetate + L-Alanine | cytosol | 3.5.1.14 | - | -
Alanine racemase | L-Alanine ⇌ D-Alanine | cytosol | 5.1.1.1 | - | -
D-Amino acid dehydrogenase | D-Alanine + FAD + H2O → FADH2 + Ammonium + Pyruvate | cytosol | 1.4.99.1 | - | -
RE1473 | L-Alanine + Reduced glutathione ⇌ Gama-L-glutamyl-L-alanine + Cys Gly | cytosol | - | - | -

Subsystem: Alanine and Aspartate Metabolism